One subsystem of universe_grampos (cdanielmachado/carveme), a genome-scale metabolic model of an organism or community that the file does not name: 14 reactions.
The model file names no subsystems; reactions are grouped by the subsystem or pathway that their identifiers have in BiGG, VMH, KEGG or MetaCyc, so a group may be only a fragment of its pathway.

1. ABG4t2
   4-aminobenzoate-glutamate [extracellular space] + H+ [extracellular space] => 4-aminobenzoate-glutamate [cytosol] + H+ [cytosol]

2. CAt6
   Calcium [cytosol] + Sodium [extracellular space] <=> Calcium [extracellular space] + Sodium [cytosol]
   Rhea 29255, 29256; MetaNetX MNXR96460

3. CELBt2
   Cellobiose [extracellular space] + H+ [extracellular space] => Cellobiose [cytosol] + H+ [cytosol]

4. Chorismate transport inout via proton symport
   Chorismate [extracellular space] + H+ [extracellular space] => Chorismate [cytosol] + H+ [cytosol]
   MetaNetX MNXR96710

5. 2-dehydro-3-deoxy-D-gluconate transport via proton symport, reversible
   2-Dehydro-3-deoxy-D-gluconate [extracellular space] + H+ [extracellular space] => 2-Dehydro-3-deoxy-D-gluconate [cytosol] + H+ [cytosol]
   Rhea 29943, 29944; MetaNetX MNXR138207

6. GALt2_3
   Beta D-Galactose [extracellular space] + H+ [extracellular space] => Beta D-Galactose [cytosol] + H+ [cytosol]

7. GLCAt2
   Alpha D-glucose [extracellular space] + H+ [extracellular space] => Alpha D-glucose [cytosol] + H+ [cytosol]

8. HMR 3951
   Sodium [extracellular space] + Sulfite [extracellular space] => Sodium [cytosol] + Sulfite [cytosol]

9. MALt3r
   H+ [extracellular space] + L-Malate [cytosol] => H+ [cytosol] + L-Malate [extracellular space]

10. NAt6
   H+ [extracellular space] + Sodium [extracellular space] => H+ [cytosol] + Sodium [cytosol]

11. D sorbitol transport in via proton symport
   H+ [extracellular space] + D-Sorbitol [extracellular space] => H+ [cytosol] + D-Sorbitol [cytosol]
   MetaNetX MNXR104291

12. XANt3
   Uracil [extracellular space] + Xanthine [extracellular space] => Uracil [cytosol] + Xanthine [cytosol]

13. Major Facilitator(MFS) TCDB:2.A.18.6.3
   L-Aspartate [extracellular space] + Sodium [extracellular space] => L-Aspartate [cytosol] + Sodium [cytosol]
   MetaNetX MNXR96086

14. Major Facilitator(MFS) TCDB:2.A.1.14.6
   Sodium [extracellular space] + Phosphate [extracellular space] => Sodium [cytosol] + Phosphate [cytosol]
   MetaNetX MNXR102849

Subsystem: Secondary transporters